One subsystem of A_muciniphila_BAA835 (cumbof/muODE), a genome-scale metabolic model of an organism or community that the file does not name: 6 reactions and 7 genes.

- H+ + Pyruvate + TPP => CO2 + 2-Hydroxyethyl-ThPP in the cytosol. pyruvate:thiamin diphosphate acetaldehydetransferase (decarboxylating) (EC 2.2.1.6), encoded by NC_010655_1_1653 and NC_010655_1_889. KEGG R00014; MetaNetX MNXR102428.
- NAD + D-erythro-3-Methylmalate => CO2 + NADH + 2-Oxobutyrate in the cytosol. (2R,3S)-3-methylmalate:NAD+ oxidoreductase (EC 1.1.1.85), encoded by NC_010655_1_790. KEGG R00994; MetaNetX MNXR106779.
- NAD + Glycerol <=> H+ + NADH + D-Glyceraldehyde in the cytosol. Glycerol:NAD+ oxidoreductase (EC 1.1.1.21), encoded by NC_010655_1_1529 or NC_010655_1_1785 or NC_010655_1_1809. KEGG R01036; MetaNetX MNXR95709.
- H+ + NADH + Butanal <=> NAD + n-Butanol in the cytosol. rxn02527 (EC 1.1.1.-), encoded by NC_010655_1_1568. KEGG R03544; MetaNetX MNXR95728.
- NAD + 3-Isopropylmalate <=> H+ + NADH + 2-isopropyl-3-oxosuccinate in the cytosol. 3-Isopropylmalate:NAD+ oxidoreductase (EC 1.1.1.85), encoded by NC_010655_1_790. KEGG R04426; MetaNetX MNXR100878.
- NAD + 3-Isopropylmalate => CO2 + NADH + 4MOP in the cytosol. 3-isopropylmalate dehydrogenase (EC 1.1.1.85), encoded by NC_010655_1_790. KEGG R10052; MetaNetX MNXR113436.

Subsystem: butanol and isobutanol biosynthesis (engineered)